# De Novo Triacylglycerol Biosynthesis TG(14:0/20:0/22:0) (SMP0088205, PW089224)

Organism: Rattus norvegicus
Category: Metabolic
Propagated by homology from PW017182

## Summary
A triglyceride (TG, triacylglycerol, TAG, or triacylglyceride) is an ester derived from glycerol and three fatty acids. Triglycerides are the main constituents of body fat in humans and other animals, as well as vegetable fat. They are also present in the blood to enable the bidirectional transference of adipose fat and blood glucose from the liver, and are a major component of human skin oils (Wikipedia). De novo biosynthesis of triglycerides is also known as the phosphatidic acid pathway, and it is mainly associated with the liver and adipose tissue. All membrane-localized enzymes are coloured dark green in the image. First, dihydroxyacetone phosphate (or glycerone phosphate) from glycolysis is used by the cytosolic enzyme glycerol-3-phosphate dehydrogenase [NAD(+)] to synthesize sn-glycerol 3-phosphate. Second, the mitochondrial outer membrane enzyme glycerol-3-phosphate acyltransferase esterifies an acyl-group to the sn-1 position of sn-glycerol 3-phosphate to form 1-acyl-sn-glycerol 3-phosphate (lysophosphatidic acid or LPA). The next three steps are localized to the endoplasmic reticulum membrane. The enzyme 1-acyl-sn-glycerol-3-phosphate acyltransferase converts LPA into phosphatidic acid (1,2-diacyl-sn-glycerol 3-phosphate) by esterifying an acyl-group to the sn-2 position of the glycerol backbone. Next, magnesium-dependent phosphatidate phosphatase catalyzes the conversion of phosphatidic acid into diacylglycerol. Last, the enzyme diacylglycerol O-acyltransferase synthesizes triacylglycerol from diacylglycerol and a fatty acyl-CoA.

## Reactions and transport
1. NADH + Dihydroxyacetone phosphate + Hydrogen Ion => NAD + Glycerol 3-phosphate; enzyme: Glycerol-3-phosphate dehydrogenase [NAD(+)], cytoplasmic (Gpd1l)
2. Tetradecanoyl-CoA + Glycerol 3-phosphate => Coenzyme A + LPA(14:0/0:0); enzyme: Glycerol-3-phosphate acyltransferase 2, mitochondrial (Gpat2)
3. Transport: LPA(14:0/0:0) [Mitochondrial Outer Membrane] => LPA(14:0/0:0) [Endoplasmic Reticulum Membrane]
4. Eicosanoyl-CoA + LPA(14:0/0:0) => Coenzyme A + PA(14:0/20:0); enzyme: 1-acylglycerol-3-phosphate O-acyltransferase 1
5. PA(14:0/20:0) + Water => DG(14:0/20:0/0:0) + Phosphate; enzyme: Lipin 2
6. DG(14:0/20:0/0:0) + Docosanoyl-CoA => Coenzyme A + TG(14:0/20:0/22:0); enzyme: Diacylglycerol O-acyltransferase (Dgat1)

## Linked pathways
Glycolysis via Dihydroxyacetone phosphate

## Proteins
Glycerol-3-phosphate dehydrogenase [NAD(+)] (Gpd1l, D3ZAP9); Glycerol-3-phosphate acyltransferase 2, mitochondrial (Gpat2, D3ZI76); 1-acylglycerol-3-phosphate O-acyltransferase 1; Lipin 2; Diacylglycerol O-acyltransferase 1 (Dgat1, Q9ERM3)

## Metabolites
Coenzyme A; DG(14:0/20:0/0:0); Dihydroxyacetone phosphate; Docosanoyl-CoA; Eicosanoyl-CoA; Glycerol 3-phosphate; Hydrogen Ion; LPA(14:0/0:0); NAD; NADH; PA(14:0/20:0); Phosphate; TG(14:0/20:0/22:0); Tetradecanoyl-CoA; Water